Histidine metabolism in an organism or community that the file does not name
Subsystem of model_PCC7942_3HPP_SER_DEL_SOLARIS (yazid-hoblos/SOLARIS), a genome-scale metabolic model of an organism or community that the file does not name. It holds 11 reactions and 10 genes.
The model file names no subsystems; reactions are grouped by the subsystem or pathway that their identifiers have in BiGG, VMH, KEGG or MetaCyc, so a group may be only a fragment of its pathway.

1. Phosphoribosylpyrophosphate synthetase (PRPPS), EC 2.7.6.1
   ATP + Alpha-D-Ribose 5-phosphate ⇌ AMP + H+ + 5-Phospho-alpha-D-ribose 1-diphosphate  (cytosol)
   Genes: SYNPCC7942_RS10710

2. ATP phosphoribosyltransferase (ATPPRT), EC 2.4.2.17
   ATP + 5-Phospho-alpha-D-ribose 1-diphosphate → Diphosphate + 1-(5-Phosphoribosyl)-ATP  (cytosol)
   Genes: SYNPCC7942_RS04060 and SYNPCC7942_RS04205

3. Phosphoribosyl-ATP pyrophosphatase (PRATPP), EC 3.6.1.31
   H2O + 1-(5-Phosphoribosyl)-ATP → H+ + Diphosphate + 1-(5-Phosphoribosyl)-AMP  (cytosol)
   Genes: SYNPCC7942_RS10115

4. Phosphoribosyl-AMP cyclohydrolase (PRAMPC), EC 3.5.4.19
   H2O + 1-(5-Phosphoribosyl)-AMP → 1-(5-Phosphoribosyl)-5-[(5-phosphoribosylamino)methylideneamino]imidazole-4-carboxamide  (cytosol)
   Genes: SYNPCC7942_RS10115

5. 1-(5-phosphoribosyl)-5-[(5-phosphoribosylamino)methylideneamino)imidazole-4-carboxamide isomerase (PRMICI), EC 5.3.1.16
   1-(5-Phosphoribosyl)-5-[(5-phosphoribosylamino)methylideneamino]imidazole-4-carboxamide → 5-[(5-phospho-1-deoxyribulos-1-ylamino)methylideneamino]-1-(5-phosphoribosyl)imidazole-4-carboxamide  (cytosol)
   Genes: SYNPCC7942_RS09280

6. Imidazole-glycerol-3-phosphate synthase (IG3PS), EC 4.1.3.-, 2.4.2.-
   L-Glutamine + 5-[(5-phospho-1-deoxyribulos-1-ylamino)methylideneamino]-1-(5-phosphoribosyl)imidazole-4-carboxamide → 5-Amino-1-(5-Phospho-D-ribosyl)imidazole-4-carboxamide + D-erythro-1-(Imidazol-4-yl)glycerol 3-phosphate + L-Glutamate + H+  (cytosol)
   Genes: SYNPCC7942_RS10580 and SYNPCC7942_RS07570

7. Imidazoleglycerol-phosphate dehydratase (IGPDH), EC 4.2.1.19
   D-erythro-1-(Imidazol-4-yl)glycerol 3-phosphate → H2O + 3-(Imidazol-4-yl)-2-oxopropyl phosphate  (cytosol)
   Genes: SYNPCC7942_RS00635

8. Histidinol-phosphate transaminase (HSTPT), EC 2.6.1.9
   L-Glutamate + 3-(Imidazol-4-yl)-2-oxopropyl phosphate ⇌ 2-Oxoglutarate + L-Histidinol phosphate  (cytosol)
   Genes: SYNPCC7942_RS05290

9. Histidinol-phosphatase (HISTP), EC 3.1.3.15
   H2O + L-Histidinol phosphate → L-Histidinol + Phosphate  (cytosol)

10. Histidinol dehydrogenase step (Histidinal forming) (HISTDa)
   L-Histidinol + Nicotinamide adenine dinucleotide → H+ + L-histidinal + Nicotinamide adenine dinucleotide - reduced  (cytosol)
   Genes: SYNPCC7942_RS07765

11. Histidinol dehydrogenase (histidine forming) (HISTDb)
   H2O + L-histidinal + Nicotinamide adenine dinucleotide → 2 H+ + L-Histidine + Nicotinamide adenine dinucleotide - reduced  (cytosol)
   Genes: SYNPCC7942_RS07765